One subsystem of Nostoc-punctiforme (paromita98/RECONSTRUCTION-OF-GENOME-SCALE-METABOLIC-MODEL), a genome-scale metabolic model of Nostoc punctiforme: 33 reactions and 15 genes.

- ATP + NAD => H+ + ADP + NADP in the cytosol. ATP:NAD+ 2'-phosphotransferase (EC 2.7.1.23), encoded by NC_010628_1_5227464_5226550 or NC_010628_1_6938113_6937199. KEGG R00104; MetaNetX MNXR101882.
- ATP + NADH => H+ + ADP + NADPH in the cytosol. ATP:NADH 2'-phosphotransferase (EC 2.7.1.86, 2.7.1.96), no gene assigned. KEGG R00105; MetaNetX MNXR106390.
- H2O + NADP + 2,5-Dioxopentanoate <=> 2 H+ + 2-Oxoglutarate + NADPH in the cytosol. 2,5-dioxopentanoate:NADP+ 5-oxidoreductase (EC 1.2.1.26), encoded by NC_010628_1_1438451_1439875 or NC_010628_1_5750450_5749086 or NC_010628_1_6551287_6552795 or NC_010628_1_981508_982773. KEGG R00264; MetaNetX MNXR106443.
- H2O + NAD + Acetaldehyde => 2 H+ + NADH + Acetate in the cytosol. Acetaldehyde:NAD+ oxidoreductase (EC 1.2.1.3, 1.1.1.70), encoded by NC_010628_1_1438406_1439881 or NC_010628_1_6551287_6552795 or NC_010628_1_981508_982773. KEGG R00710; MetaNetX MNXR95749.
- H2O + NADP + Acetaldehyde => 2 H+ + NADPH + Acetate in the cytosol. Acetaldehyde:NADP+ oxidoreductase (EC 1.2.1.5), encoded by NC_010628_1_1438406_1439881. KEGG R00711; MetaNetX MNXR95750.
- 2 H+ + NADH + beta-Alanine <=> H2O + NAD + 3-Aminopropanal in the cytosol. 3-aminopropanal:NAD+ oxidoreductase (EC 1.2.1.3, 1.1.1.70), encoded by NC_010628_1_1438406_1439881 or NC_010628_1_6551287_6552795 or NC_010628_1_981508_982773. KEGG R00904; MetaNetX MNXR95748.
- H2O + NAD + D-Glyceraldehyde => 2 H+ + NADH + Glycerate in the cytosol. D-Glyceraldehyde:NAD+ oxidoreductase (EC 1.2.1.3, 1.1.1.70), encoded by NC_010628_1_1438439_1439884 or NC_010628_1_6551287_6552795 or NC_010628_1_981508_982773. KEGG R01752; MetaNetX MNXR100310.
- H2O + NADP + 4-Aminobutanal => 2 H+ + NADPH + GABA in the cytosol. 4-Aminobutyraldehyde:NAD+ oxidoreductase (EC 1.2.1.3, 1.1.1.70), encoded by NC_010628_1_1438439_1439884 or NC_010628_1_6551287_6552795 or NC_010628_1_981508_982773. KEGG R01986; MetaNetX MNXR94991.
- H2O + NAD + 4-Aminobutanal => 2 H+ + NADH + GABA in the cytosol. 4-aminobutanal:NAD+ 1-oxidoreductase (EC 1.2.1.3, 1.1.1.70), encoded by NC_010628_1_1438439_1439884 or NC_010628_1_6551287_6552795 or NC_010628_1_981508_982773. KEGG R02549; MetaNetX MNXR95191.
- H2O + NAD + Indoleacetaldehyde <=> 2 H+ + NADH + Indoleacetate in the cytosol. Indole-3-acetaldehyde:NAD+ oxidoreductase (EC 1.2.1.3, 1.1.1.70), encoded by NC_010628_1_1438439_1439884 or NC_010628_1_6551287_6552795 or NC_010628_1_981508_982773. KEGG R02678; MetaNetX MNXR95744.
- H2O + NAD + 2-Propyn-1-al <=> 2 H+ + NADH + Propynoate in the cytosol. 2-Propyn-1-al:NAD+ oxidoreductase (EC 1.2.1.3, 1.1.1.70), encoded by NC_010628_1_1438439_1439884 or NC_010628_1_6551287_6552795 or NC_010628_1_981508_982773. KEGG R02940; MetaNetX MNXR107839.
- 2 H2O + NAD + Glucurone => 3 H+ + NADH + D-Glucarate in the cytosol. D-Glucuronolactone:NAD+ oxidoreductase (EC 1.2.1.3, 1.1.1.70), encoded by NC_010628_1_1438439_1439884 or NC_010628_1_6551287_6552795 or NC_010628_1_981508_982773. KEGG R02957; MetaNetX MNXR95753.
- H2O + NAD + 4-Trimethylammoniobutanal <=> 2 H+ + NADH + gamma-butyrobetaine in the cytosol. 4-Trimethylammoniobutanal:NAD+ 1-oxidoreductase (EC 1.2.1.3, 1.1.1.70), encoded by NC_010628_1_1438448_1439881 or NC_010628_1_5750450_5749086 or NC_010628_1_6551287_6552795 or NC_010628_1_981508_982773. KEGG R03283; MetaNetX MNXR108074.
- H2O + NAD + Protocatechuatealdehyde <=> 2 H+ + NADH + Homoprotocatechuate in the cytosol. 3,4-Dihydroxyphenylacetaldehyde:NAD+ oxidoreductase (EC 1.2.1.3, 1.1.1.70), encoded by NC_010628_1_1438448_1439881 or NC_010628_1_6551287_6552795 or NC_010628_1_981508_982773. KEGG R03300; MetaNetX MNXR94831.
- H2O + NAD + 3-Oxo-2-methylpropanoate <=> 2 H+ + NADH + Methylmalonate in the cytosol. (S)-Methylmalonate semialdehyde:NAD+ oxidoreductase (EC 1.2.1.3, 1.1.1.70), encoded by NC_010628_1_1438439_1439884 or NC_010628_1_6551287_6552795 or NC_010628_1_981508_982773.
- H2O + NAD + Imidazole acetaldehyde <=> 2 H+ + NADH + 4-Imidazoleacetate in the cytosol. Imidazole acetaldehyde:NAD+ oxidoreductase (EC 1.2.1.3, 1.1.1.70), encoded by NC_010628_1_1438439_1439884 or NC_010628_1_6551287_6552795 or NC_010628_1_981508_982773. KEGG R04065; MetaNetX MNXR95745.
- H2O + NAD + 3alpha,7alpha-Dihydroxy-5beta-cholestan-26-al <=> 2 H+ + NADH + 3alpha,7alpha-Dihydroxy-5beta-cholestanate in the cytosol. 3alpha,7alpha-Dihydroxy-5beta-cholestan-26-al:NAD+ oxidoreductase (EC 1.2.1.3, 1.1.1.70), encoded by NC_010628_1_1438439_1439884 or NC_010628_1_6551287_6552795 or NC_010628_1_981508_982773. KEGG R04506; MetaNetX MNXR108934.
- H2O + NAD + 3,4-Dihydroxymandelaldehyde <=> 2 H+ + NADH + Dihydroxymandelic acid in the cytosol. 3,4-Dihydroxymandelaldehyde:NAD+ oxidoreductase (EC 1.2.1.3, 1.1.1.70), encoded by NC_010628_1_1438406_1439881 or NC_010628_1_6551287_6552795 or NC_010628_1_981508_982773. KEGG R04882; MetaNetX MNXR109188.
- H2O + NAD + 3-Methoxy-4-hydroxyphenylglycolaldehyde <=> 2 H+ + NADH + Vanillylmandelic acid in the cytosol. 3-Methoxy-4-hydroxyphenylglycolaldehyde:NAD+ oxidoreductase (EC 1.2.1.3, 1.1.1.70), encoded by NC_010628_1_1438406_1439881 or NC_010628_1_6551287_6552795 or NC_010628_1_981508_982773. KEGG R04891; MetaNetX MNXR109196.
- H2O + NAD + 5-Hydroxyindoleacetaldehyde <=> 2 H+ + NADH + 5-Hydroxyindoleacetate in the cytosol. 5-Hydroxyindoleacetaldehyde:NAD+ oxidoreductase (EC 1.2.1.3, 1.1.1.70), encoded by NC_010628_1_1438439_1439884 or NC_010628_1_6551287_6552795 or NC_010628_1_981508_982773. KEGG R04903; MetaNetX MNXR109205.
- H2O + NAD + N4-Acetylaminobutanal <=> 2 H+ + NADH + 4-Acetamidobutanoate in the cytosol. N4-Acetylaminobutanal:NAD+ oxidoreductase (EC 1.2.1.3, 1.1.1.70), encoded by NC_010628_1_1438439_1439884 or NC_010628_1_6551287_6552795 or NC_010628_1_981508_982773. KEGG R05050; MetaNetX MNXR101805.
- H2O + NADP + 6-Oxohexanoate <=> 2 H+ + NADPH + Adipate in the cytosol. 6-Oxohexanoate:NADP oxidoreductase (EC 1.2.1.63), encoded by NC_010628_1_1438451_1439875. KEGG R05099; MetaNetX MNXR109317.
- H2O + NAD + 2-Chloroethanal <=> 2 H+ + NADH + Chloroacetic acid in the cytosol. Chloroacetaldehyde:NAD+ oxidoreductase (EC 1.2.1.3, 1.1.1.70), encoded by NC_010628_1_1438439_1439884 or NC_010628_1_6551287_6552795 or NC_010628_1_981508_982773. KEGG R05286; MetaNetX MNXR109457.
- H2O + NAD + Perillaldehyde <=> 2 H+ + NADH + Perillic acid in the cytosol. Aldehyde:NAD+ oxidoreductase (EC 1.2.1.3, 1.1.1.70), encoded by NC_010628_1_1438439_1439884 or NC_010628_1_6551287_6552795 or NC_010628_1_981508_982773. KEGG R06366; MetaNetX MNXR110183.
- H+ + NADH + Q => NAD + QH2 in the cytosol. NADH:ubiquinone oxidoreductase (EC 1.6.5.9), encoded by (NC_010628_1_1128334_1126964 or NC_010628_1_4643707_4644846 or NC_010628_1_5376221_5375019 or NC_010628_1_629918_628677 or NC_010628_1_7651240_7649744) and NC_010628_1_6940898_6939987.
- H2O + NAD + octanal <=> 2 H+ + NADH + octanoate in the cytosol. 1-octanal dehydrogenase (NAD+) (EC 1.2.1.3, 1.1.1.70), encoded by NC_010628_1_1438439_1439884 or NC_010628_1_6551287_6552795 or NC_010628_1_981508_982773. MetaNetX MNXR95760.
- H2O + NAD + 1-Octanal <=> 2 H+ + NADH + octanoate in the cytosol. fatty aldehyde dehydrogenase (EC 1.2.1.3, 1.1.1.70), encoded by NC_010628_1_1438439_1439884 or NC_010628_1_6551287_6552795 or NC_010628_1_981508_982773.
- NAD + GTP => H+ + NADP + GDP in the cytosol. NAD kinase (GTP) (EC 2.7.1.23), encoded by NC_010628_1_5227464_5226550 or NC_010628_1_6938113_6937199.
- NAD + dATP => H+ + NADP + dADP in the cytosol. NAD kinase (dATP) (EC 2.7.1.23), encoded by NC_010628_1_5227464_5226550 or NC_010628_1_6938113_6937199.
- NAD + dGTP => H+ + NADP + dGDP in the cytosol. NAD kinase (dGTP) (EC 2.7.1.23), encoded by NC_010628_1_5227464_5226550 or NC_010628_1_6938113_6937199.
- NAD + dCTP => H+ + NADP + dCDP in the cytosol. NAD kinase (dCTP) (EC 2.7.1.23), encoded by NC_010628_1_5227464_5226550 or NC_010628_1_6938113_6937199.
- NAD + TTP => H+ + NADP + dTDP in the cytosol. NAD kinase (dTTP) (EC 2.7.1.23), encoded by NC_010628_1_5227464_5226550 or NC_010628_1_6938113_6937199.
- H2O + NAD + 3-Butyn-1-al <=> 2 H+ + NADH + 3-Butynoate in the cytosol. 3-Butyn-1-al:NAD+ oxidoreductase (EC 1.2.1.3, 1.1.1.70), encoded by NC_010628_1_1438439_1439884 or NC_010628_1_6551287_6552795 or NC_010628_1_981508_982773.

Genes: NC_010628_1_5227464_5226550, NC_010628_1_6938113_6937199, NC_010628_1_1438451_1439875, NC_010628_1_5750450_5749086, NC_010628_1_6551287_6552795, NC_010628_1_981508_982773, NC_010628_1_1438406_1439881, NC_010628_1_1438439_1439884, NC_010628_1_1438448_1439881, NC_010628_1_1128334_1126964, NC_010628_1_4643707_4644846, NC_010628_1_5376221_5375019, NC_010628_1_629918_628677, NC_010628_1_7651240_7649744, NC_010628_1_6940898_6939987

Subsystem: mitochondrial NADPH production (yeast)